One subsystem of AGORA2 Enterococcus faecalis SF26630, a genome-scale metabolic model of Enterococcus faecalis SF26630, version 2.01: 3 reactions and 2 genes.

reaction | equation | compartment | EC | gene rule | PMID
Phosphoglycolate Phosphatase | 2-phosphonatoglycolate(3-) + H2O → glycolate + phosphate | cytosol | 3.1.3.18 | UCE_RS18140 | -
tartronate semialdehyde reductase irreversible | 2-Hydroxy-3-oxopropanoate + H+ + NADH → D-glycerate + NAD+ | cytosol | - | UCE_RS17980 | -
tartronate semialdehyde reductase, NADP | 2-Hydroxy-3-oxopropanoate + H+ + NADPH ⇌ D-glycerate + NADP+ | cytosol | 1.1.1.60 | UCE_RS17980 | -

Subsystem: Glyoxylate and dicarboxylate metabolism